One subsystem of Lactobacillus paracollinoides strain TMW 1.1995 (Tjmoutinho/Lactobacillus), a genome-scale metabolic model of Secundilactobacillus paracollinoides: 13 reactions and 16 genes.
The model file names no subsystems; reactions are grouped by the subsystem or pathway that their identifiers have in BiGG, VMH, KEGG or MetaCyc, so a group may be only a fragment of its pathway.

1. L-Tyrosine:2-oxoglutarate aminotransferase, EC 2.6.1.1, 2.6.1.5, 2.6.1.57
   2-Oxoglutarate + L-Tyrosine <-> L-Glutamate + p-hydroxyphenylpyruvate  (cytosol)
   Genes: (240427_._21_._peg_._1397 or 240427_._21_._peg_._1529 or 240427_._21_._peg_._1594 or 240427_._21_._peg_._1714 or 240427_._21_._peg_._1810 or 240427_._21_._peg_._1843 or 240427_._21_._peg_._2812 or 240427_._21_._peg_._2859 or 240427_._21_._peg_._806) or 240427_._21_._peg_._1622

2. Chorismate hydroxymutase, EC 5.4.4.2, 5.4.99.6
   Chorismate <-> Isochorismate  (cytosol)
   Genes: 240427_._21_._peg_._479 or 240427_._21_._peg_._479 or 240427_._21_._peg_._479

3. 2-succinyl-5-enolpyruvyl-6-hydroxy-3-cyclohexene-1-carboxylate synthase, EC 2.2.1.9
   2-Oxoglutarate + H+ + Isochorismate -> CO2 + 2-Succinyl-5-enolpyruvyl-6-hydroxy-3-cyclohexene-1-carboxylate  (cytosol)
   Genes: 240427_._21_._peg_._478

4. 2-succinyl-6-hydroxy-2,4-cyclohexadiene-1-carboxylate synthase, EC 4.2.99.20
   2-Succinyl-5-enolpyruvyl-6-hydroxy-3-cyclohexene-1-carboxylate -> Pyruvate + SHCHC  (cytosol)
   Genes: 240427_._21_._peg_._477

5. (1R,6R)-6-hydroxy-2-succinylcyclohexa-2,4-diene-1-carboxylate hydrolyase (2-succinylbenzoate-forming), EC 4.2.1.113
   SHCHC -> H2O + Succinylbenzoate  (cytosol)
   Genes: 240427_._21_._peg_._476

6. O-Succinylbenzoate:CoA ligase (AMP-forming), EC 6.2.1.26
   ATP + CoA + Succinylbenzoate -> PPi + AMP + H+ + Succinylbenzoyl-CoA  (cytosol)
   Genes: 240427_._21_._peg_._216

7. 4-(2-carboxyphenyl)-4-oxobutanoyl-CoA dehydratase (cyclizing), EC 4.1.3.36
   H+ + Succinylbenzoyl-CoA -> H2O + 1,4-Dihydroxy-2-naphthoyl-CoA  (cytosol)
   Genes: 240427_._21_._peg_._215

8. rxn03397_c, EC 2.1.1.201
   S-Adenosyl-L-methionine + 2-Octaprenyl-6-methoxy-1,4-benzoquinone -> S-Adenosyl-homocysteine + H+ + 2-Octaprenyl-3-methyl-6-methoxy-1,4-benzoquinone  (cytosol)

9. 2-Octaprenyl-3-methyl-6-methoxy-1,4-benzoquinone ,NADPH2:oxygen oxidoreductase, EC 1.14.13.-
   NADPH + O2 + H+ + 2-Octaprenyl-3-methyl-6-methoxy-1,4-benzoquinone -> H2O + NADP + 2-Octaprenyl-3-methyl-5-hydroxy-6-methoxy-1,4-benzoquinone  (cytosol)

10. 3-demethylubiquinone-9 3-o-methyltransferase, EC 2.1.1.64
   S-Adenosyl-L-methionine + 2-Octaprenyl-3-methyl-5-hydroxy-6-methoxy-1,4-benzoquinone -> S-Adenosyl-homocysteine + H+ + Ubiquinone-8  (cytosol)

11. S-adenosyl-L-methionine:3-(all-trans-octaprenyl)benzene-1,2-diol 2-O-methyltransferase, EC 2.1.1.222
   S-Adenosyl-L-methionine + 2-Octaprenyl-6-hydroxyphenol -> S-Adenosyl-homocysteine + H+ + 2-Octaprenyl-6-methoxyphenol  (cytosol)

12. all-trans-octaprenyl-diphosphate:4-hydroxybenzoate 3-octaprenyltransferase, EC 2.5.1.-, 2.5.1.39
   4-Hydroxybenzoate + Farnesylfarnesylgeraniol -> PPi + H+ + 3-Octaprenyl-4-hydroxybenzoate  (cytosol)

13. 3-octaprenyl-4-hydroxybenzoate carboxy-lyase, EC 4.1.1.-
   H+ + 3-Octaprenyl-4-hydroxybenzoate -> CO2 + 2-Octaprenylphenol  (cytosol)

Subsystem: Ubiquinone and other terpenoid-quinone biosynthesis